# Cardiolipin synthase (CMP-forming) (CRD1, UniProt Q07560) (part 60 of 75)

Organism: Saccharomyces cerevisiae S288C

## Reactions catalysed
PG(12:0/14:1(9Z)) + CDP-DG(14:1(11Z)/20:1(13Z)) => CL(12:0/14:1(9Z)/14:1(11Z)/20:1(13Z)) + Cytidine monophosphate + Hydrogen Ion
PG(12:0/14:1(9Z)) + CDP-DG(14:1(11Z)/22:0) => CL(12:0/14:1(9Z)/14:1(11Z)/22:0) + Cytidine monophosphate + Hydrogen Ion
PG(12:0/14:1(9Z)) + CDP-DG(14:1(11Z)/22:1(11Z)) => CL(12:0/14:1(9Z)/14:1(11Z)/22:1(11Z)) + Cytidine monophosphate + Hydrogen Ion
PG(12:0/14:1(9Z)) + CDP-DG(14:1(11Z)/22:1(9Z)) => CL(12:0/14:1(9Z)/14:1(11Z)/22:1(9Z)) + Cytidine monophosphate + Hydrogen Ion
PG(12:0/14:1(9Z)) + CDP-DG(14:1(11Z)/24:0) => CL(12:0/14:1(9Z)/14:1(11Z)/24:0) + Cytidine monophosphate + Hydrogen Ion
PG(12:0/14:1(9Z)) + CDP-DG(14:1(11Z)/24:1(11Z)) => CL(12:0/14:1(9Z)/14:1(11Z)/24:1(11Z)) + Cytidine monophosphate + Hydrogen Ion
PG(12:0/14:1(9Z)) + CDP-DG(14:1(11Z)/24:1(9Z)) => CL(12:0/14:1(9Z)/14:1(11Z)/24:1(9Z)) + Cytidine monophosphate + Hydrogen Ion
PG(12:0/14:1(9Z)) + CDP-DG(14:1(11Z)/26:0) => CL(12:0/14:1(9Z)/14:1(11Z)/26:0) + Cytidine monophosphate + Hydrogen Ion
PG(12:0/14:1(9Z)) + CDP-DG(14:1(11Z)/26:1(11Z)) => CL(12:0/14:1(9Z)/14:1(11Z)/26:1(11Z)) + Cytidine monophosphate + Hydrogen Ion
PG(12:0/14:1(9Z)) + CDP-DG(14:1(11Z)/26:1(9Z)) => CL(12:0/14:1(9Z)/14:1(11Z)/26:1(9Z)) + Cytidine monophosphate + Hydrogen Ion
PG(12:0/14:1(9Z)) + CDP-DG(14:1(11Z)/28:0) => CL(12:0/14:1(9Z)/14:1(11Z)/28:0) + Cytidine monophosphate + Hydrogen Ion
PG(12:0/14:1(9Z)) + CDP-DG(14:1(11Z)/28:1(11Z)) => CL(12:0/14:1(9Z)/14:1(11Z)/28:1(11Z)) + Cytidine monophosphate + Hydrogen Ion
PG(12:0/14:1(9Z)) + CDP-DG(14:1(11Z)/28:1(9Z)) => CL(12:0/14:1(9Z)/14:1(11Z)/28:1(9Z)) + Cytidine monophosphate + Hydrogen Ion
PG(12:0/14:1(9Z)) + CDP-DG(14:1(11Z)/30:0) => CL(12:0/14:1(9Z)/14:1(11Z)/30:0) + Cytidine monophosphate + Hydrogen Ion
PG(12:0/14:1(9Z)) + CDP-DG(14:1(9Z)/20:0) => CL(12:0/14:1(9Z)/14:1(9Z)/20:0) + Cytidine monophosphate + Hydrogen Ion
PG(12:0/14:1(9Z)) + CDP-DG(14:1(9Z)/20:1(11Z)) => CL(12:0/14:1(9Z)/14:1(9Z)/20:1(11Z)) + Cytidine monophosphate + Hydrogen Ion
PG(12:0/14:1(9Z)) + CDP-DG(14:1(9Z)/20:1(13Z)) => CL(12:0/14:1(9Z)/14:1(9Z)/20:1(13Z)) + Cytidine monophosphate + Hydrogen Ion
PG(12:0/14:1(9Z)) + CDP-DG(14:1(9Z)/22:0) => CL(12:0/14:1(9Z)/14:1(9Z)/22:0) + Cytidine monophosphate + Hydrogen Ion
PG(12:0/14:1(9Z)) + CDP-DG(14:1(9Z)/22:1(11Z)) => CL(12:0/14:1(9Z)/14:1(9Z)/22:1(11Z)) + Cytidine monophosphate + Hydrogen Ion
PG(12:0/14:1(9Z)) + CDP-DG(14:1(9Z)/22:1(9Z)) => CL(12:0/14:1(9Z)/14:1(9Z)/22:1(9Z)) + Cytidine monophosphate + Hydrogen Ion
PG(12:0/14:1(9Z)) + CDP-DG(14:1(9Z)/24:0) => CL(12:0/14:1(9Z)/14:1(9Z)/24:0) + Cytidine monophosphate + Hydrogen Ion
PG(12:0/14:1(9Z)) + CDP-DG(14:1(9Z)/24:1(11Z)) => CL(12:0/14:1(9Z)/14:1(9Z)/24:1(11Z)) + Cytidine monophosphate + Hydrogen Ion
PG(12:0/14:1(9Z)) + CDP-DG(14:1(9Z)/24:1(9Z)) => CL(12:0/14:1(9Z)/14:1(9Z)/24:1(9Z)) + Cytidine monophosphate + Hydrogen Ion
PG(12:0/14:1(9Z)) + CDP-DG(14:1(9Z)/26:0) => CL(12:0/14:1(9Z)/14:1(9Z)/26:0) + Cytidine monophosphate + Hydrogen Ion
PG(12:0/14:1(9Z)) + CDP-DG(14:1(9Z)/26:1(11Z)) => CL(12:0/14:1(9Z)/14:1(9Z)/26:1(11Z)) + Cytidine monophosphate + Hydrogen Ion
PG(12:0/14:1(9Z)) + CDP-DG(14:1(9Z)/26:1(9Z)) => CL(12:0/14:1(9Z)/14:1(9Z)/26:1(9Z)) + Cytidine monophosphate + Hydrogen Ion
PG(12:0/14:1(9Z)) + CDP-DG(14:1(9Z)/28:0) => CL(12:0/14:1(9Z)/14:1(9Z)/28:0) + Cytidine monophosphate + Hydrogen Ion
PG(12:0/14:1(9Z)) + CDP-DG(14:1(9Z)/28:1(11Z)) => CL(12:0/14:1(9Z)/14:1(9Z)/28:1(11Z)) + Cytidine monophosphate + Hydrogen Ion
PG(12:0/14:1(9Z)) + CDP-DG(14:1(9Z)/28:1(9Z)) => CL(12:0/14:1(9Z)/14:1(9Z)/28:1(9Z)) + Cytidine monophosphate + Hydrogen Ion
PG(12:0/14:1(9Z)) + CDP-DG(14:1(9Z)/30:0) => CL(12:0/14:1(9Z)/14:1(9Z)/30:0) + Cytidine monophosphate + Hydrogen Ion
PG(12:0/14:1(9Z)) + CDP-DG(15:0/23:1(11Z)) => CL(12:0/14:1(9Z)/15:0/23:1(11Z)) + Cytidine monophosphate + Hydrogen Ion
PG(12:0/14:1(9Z)) + CDP-DG(15:0/23:1(9Z)) => CL(12:0/14:1(9Z)/15:0/23:1(9Z)) + Cytidine monophosphate + Hydrogen Ion
PG(12:0/14:1(9Z)) + CDP-DG(15:0/25:0) => CL(12:0/14:1(9Z)/15:0/25:0) + Cytidine monophosphate + Hydrogen Ion
PG(12:0/14:1(9Z)) + CDP-DG(15:0/25:1(11Z)) => CL(12:0/14:1(9Z)/15:0/25:1(11Z)) + Cytidine monophosphate + Hydrogen Ion
PG(12:0/14:1(9Z)) + CDP-DG(15:0/25:1(9Z)) => CL(12:0/14:1(9Z)/15:0/25:1(9Z)) + Cytidine monophosphate + Hydrogen Ion
PG(12:0/14:1(9Z)) + CDP-DG(15:0/27:0) => CL(12:0/14:1(9Z)/15:0/27:0) + Cytidine monophosphate + Hydrogen Ion
PG(12:0/14:1(9Z)) + CDP-DG(15:0/27:1(11Z)) => CL(12:0/14:1(9Z)/15:0/27:1(11Z)) + Cytidine monophosphate + Hydrogen Ion
PG(12:0/14:1(9Z)) + CDP-DG(15:0/27:1(9Z)) => CL(12:0/14:1(9Z)/15:0/27:1(9Z)) + Cytidine monophosphate + Hydrogen Ion
PG(12:0/14:1(9Z)) + CDP-DG(15:0/29:0) => CL(12:0/14:1(9Z)/15:0/29:0) + Cytidine monophosphate + Hydrogen Ion
PG(12:0/14:1(9Z)) + CDP-DG(15:1(11Z)/23:1(11Z)) => CL(12:0/14:1(9Z)/15:1(11Z)/23:1(11Z)) + Cytidine monophosphate + Hydrogen Ion
PG(12:0/14:1(9Z)) + CDP-DG(15:1(11Z)/23:1(9Z)) => CL(12:0/14:1(9Z)/15:1(11Z)/23:1(9Z)) + Cytidine monophosphate + Hydrogen Ion
PG(12:0/14:1(9Z)) + CDP-DG(15:1(11Z)/25:0) => CL(12:0/14:1(9Z)/15:1(11Z)/25:0) + Cytidine monophosphate + Hydrogen Ion
PG(12:0/14:1(9Z)) + CDP-DG(15:1(11Z)/25:1(11Z)) => CL(12:0/14:1(9Z)/15:1(11Z)/25:1(11Z)) + Cytidine monophosphate + Hydrogen Ion
PG(12:0/14:1(9Z)) + CDP-DG(15:1(11Z)/25:1(9Z)) => CL(12:0/14:1(9Z)/15:1(11Z)/25:1(9Z)) + Cytidine monophosphate + Hydrogen Ion
PG(12:0/14:1(9Z)) + CDP-DG(15:1(11Z)/27:0) => CL(12:0/14:1(9Z)/15:1(11Z)/27:0) + Cytidine monophosphate + Hydrogen Ion
PG(12:0/14:1(9Z)) + CDP-DG(15:1(11Z)/27:1(11Z)) => CL(12:0/14:1(9Z)/15:1(11Z)/27:1(11Z)) + Cytidine monophosphate + Hydrogen Ion
PG(12:0/14:1(9Z)) + CDP-DG(15:1(11Z)/27:1(9Z)) => CL(12:0/14:1(9Z)/15:1(11Z)/27:1(9Z)) + Cytidine monophosphate + Hydrogen Ion
PG(12:0/14:1(9Z)) + CDP-DG(15:1(11Z)/29:0) => CL(12:0/14:1(9Z)/15:1(11Z)/29:0) + Cytidine monophosphate + Hydrogen Ion
PG(12:0/14:1(9Z)) + CDP-DG(15:1(9Z)/23:1(11Z)) => CL(12:0/14:1(9Z)/15:1(9Z)/23:1(11Z)) + Cytidine monophosphate + Hydrogen Ion
PG(12:0/14:1(9Z)) + CDP-DG(15:1(9Z)/23:1(9Z)) => CL(12:0/14:1(9Z)/15:1(9Z)/23:1(9Z)) + Cytidine monophosphate + Hydrogen Ion
PG(12:0/14:1(9Z)) + CDP-DG(15:1(9Z)/25:0) => CL(12:0/14:1(9Z)/15:1(9Z)/25:0) + Cytidine monophosphate + Hydrogen Ion
PG(12:0/14:1(9Z)) + CDP-DG(15:1(9Z)/25:1(11Z)) => CL(12:0/14:1(9Z)/15:1(9Z)/25:1(11Z)) + Cytidine monophosphate + Hydrogen Ion
PG(12:0/14:1(9Z)) + CDP-DG(15:1(9Z)/25:1(9Z)) => CL(12:0/14:1(9Z)/15:1(9Z)/25:1(9Z)) + Cytidine monophosphate + Hydrogen Ion
PG(12:0/14:1(9Z)) + CDP-DG(15:1(9Z)/27:0) => CL(12:0/14:1(9Z)/15:1(9Z)/27:0) + Cytidine monophosphate + Hydrogen Ion
PG(12:0/14:1(9Z)) + CDP-DG(15:1(9Z)/27:1(11Z)) => CL(12:0/14:1(9Z)/15:1(9Z)/27:1(11Z)) + Cytidine monophosphate + Hydrogen Ion
PG(12:0/14:1(9Z)) + CDP-DG(15:1(9Z)/27:1(9Z)) => CL(12:0/14:1(9Z)/15:1(9Z)/27:1(9Z)) + Cytidine monophosphate + Hydrogen Ion
PG(12:0/14:1(9Z)) + CDP-DG(15:1(9Z)/29:0) => CL(12:0/14:1(9Z)/15:1(9Z)/29:0) + Cytidine monophosphate + Hydrogen Ion
PG(12:0/14:1(9Z)) + CDP-DG(16:0/18:0) => CL(12:0/14:1(9Z)/16:0/18:0) + Cytidine monophosphate + Hydrogen Ion
PG(12:0/14:1(9Z)) + CDP-DG(16:0/18:1(11Z)) => CL(12:0/14:1(9Z)/16:0/18:1(11Z)) + Cytidine monophosphate + Hydrogen Ion
PG(12:0/14:1(9Z)) + CDP-DG(16:0/18:1(9Z)) => CL(12:0/14:1(9Z)/16:0/18:1(9Z)) + Cytidine monophosphate + Hydrogen Ion
PG(12:0/14:1(9Z)) + CDP-DG(16:0/20:0) => CL(12:0/14:1(9Z)/16:0/20:0) + Cytidine monophosphate + Hydrogen Ion
PG(12:0/14:1(9Z)) + CDP-DG(16:0/20:1(11Z)) => CL(12:0/14:1(9Z)/16:0/20:1(11Z)) + Cytidine monophosphate + Hydrogen Ion
PG(12:0/14:1(9Z)) + CDP-DG(16:0/20:1(13Z)) => CL(12:0/14:1(9Z)/16:0/20:1(13Z)) + Cytidine monophosphate + Hydrogen Ion
PG(12:0/14:1(9Z)) + CDP-DG(16:0/22:0) => CL(12:0/14:1(9Z)/16:0/22:0) + Cytidine monophosphate + Hydrogen Ion
PG(12:0/14:1(9Z)) + CDP-DG(16:0/22:1(11Z)) => CL(12:0/14:1(9Z)/16:0/22:1(11Z)) + Cytidine monophosphate + Hydrogen Ion
PG(12:0/14:1(9Z)) + CDP-DG(16:0/22:1(9Z)) => CL(12:0/14:1(9Z)/16:0/22:1(9Z)) + Cytidine monophosphate + Hydrogen Ion
PG(12:0/14:1(9Z)) + CDP-DG(16:0/24:0) => CL(12:0/14:1(9Z)/16:0/24:0) + Cytidine monophosphate + Hydrogen Ion
PG(12:0/14:1(9Z)) + CDP-DG(16:0/24:1(11Z)) => CL(12:0/14:1(9Z)/16:0/24:1(11Z)) + Cytidine monophosphate + Hydrogen Ion
PG(12:0/14:1(9Z)) + CDP-DG(16:0/24:1(9Z)) => CL(12:0/14:1(9Z)/16:0/24:1(9Z)) + Cytidine monophosphate + Hydrogen Ion
PG(12:0/14:1(9Z)) + CDP-DG(16:0/26:0) => CL(12:0/14:1(9Z)/16:0/26:0) + Cytidine monophosphate + Hydrogen Ion
PG(12:0/14:1(9Z)) + CDP-DG(16:0/26:1(11Z)) => CL(12:0/14:1(9Z)/16:0/26:1(11Z)) + Cytidine monophosphate + Hydrogen Ion
PG(12:0/14:1(9Z)) + CDP-DG(16:0/26:1(9Z)) => CL(12:0/14:1(9Z)/16:0/26:1(9Z)) + Cytidine monophosphate + Hydrogen Ion
PG(12:0/14:1(9Z)) + CDP-DG(16:0/28:0) => CL(12:0/14:1(9Z)/16:0/28:0) + Cytidine monophosphate + Hydrogen Ion
PG(12:0/14:1(9Z)) + CDP-DG(16:0/28:1(11Z)) => CL(12:0/14:1(9Z)/16:0/28:1(11Z)) + Cytidine monophosphate + Hydrogen Ion
PG(12:0/14:1(9Z)) + CDP-DG(16:0/28:1(9Z)) => CL(12:0/14:1(9Z)/16:0/28:1(9Z)) + Cytidine monophosphate + Hydrogen Ion
PG(12:0/14:1(9Z)) + CDP-DG(16:0/30:0) => CL(12:0/14:1(9Z)/16:0/30:0) + Cytidine monophosphate + Hydrogen Ion
PG(12:0/14:1(9Z)) + CDP-DG(16:1(11Z)/18:0) => CL(12:0/14:1(9Z)/16:1(11Z)/18:0) + Cytidine monophosphate + Hydrogen Ion
PG(12:0/14:1(9Z)) + CDP-DG(16:1(11Z)/18:1(11Z)) => CL(12:0/14:1(9Z)/16:1(11Z)/18:1(11Z)) + Cytidine monophosphate + Hydrogen Ion
PG(12:0/14:1(9Z)) + CDP-DG(16:1(11Z)/18:1(9Z)) => CL(12:0/14:1(9Z)/16:1(11Z)/18:1(9Z)) + Cytidine monophosphate + Hydrogen Ion
PG(12:0/14:1(9Z)) + CDP-DG(16:1(11Z)/20:0) => CL(12:0/14:1(9Z)/16:1(11Z)/20:0) + Cytidine monophosphate + Hydrogen Ion
PG(12:0/14:1(9Z)) + CDP-DG(16:1(11Z)/20:1(11Z)) => CL(12:0/14:1(9Z)/16:1(11Z)/20:1(11Z)) + Cytidine monophosphate + Hydrogen Ion
PG(12:0/14:1(9Z)) + CDP-DG(16:1(11Z)/20:1(13Z)) => CL(12:0/14:1(9Z)/16:1(11Z)/20:1(13Z)) + Cytidine monophosphate + Hydrogen Ion
PG(12:0/14:1(9Z)) + CDP-DG(16:1(11Z)/22:0) => CL(12:0/14:1(9Z)/16:1(11Z)/22:0) + Cytidine monophosphate + Hydrogen Ion
PG(12:0/14:1(9Z)) + CDP-DG(16:1(11Z)/22:1(11Z)) => CL(12:0/14:1(9Z)/16:1(11Z)/22:1(11Z)) + Cytidine monophosphate + Hydrogen Ion
PG(12:0/14:1(9Z)) + CDP-DG(16:1(11Z)/22:1(9Z)) => CL(12:0/14:1(9Z)/16:1(11Z)/22:1(9Z)) + Cytidine monophosphate + Hydrogen Ion
PG(12:0/14:1(9Z)) + CDP-DG(16:1(11Z)/24:0) => CL(12:0/14:1(9Z)/16:1(11Z)/24:0) + Cytidine monophosphate + Hydrogen Ion
PG(12:0/14:1(9Z)) + CDP-DG(16:1(11Z)/24:1(11Z)) => CL(12:0/14:1(9Z)/16:1(11Z)/24:1(11Z)) + Cytidine monophosphate + Hydrogen Ion
PG(12:0/14:1(9Z)) + CDP-DG(16:1(11Z)/24:1(9Z)) => CL(12:0/14:1(9Z)/16:1(11Z)/24:1(9Z)) + Cytidine monophosphate + Hydrogen Ion
PG(12:0/14:1(9Z)) + CDP-DG(16:1(11Z)/26:0) => CL(12:0/14:1(9Z)/16:1(11Z)/26:0) + Cytidine monophosphate + Hydrogen Ion
PG(12:0/14:1(9Z)) + CDP-DG(16:1(11Z)/26:1(11Z)) => CL(12:0/14:1(9Z)/16:1(11Z)/26:1(11Z)) + Cytidine monophosphate + Hydrogen Ion
PG(12:0/14:1(9Z)) + CDP-DG(16:1(11Z)/26:1(9Z)) => CL(12:0/14:1(9Z)/16:1(11Z)/26:1(9Z)) + Cytidine monophosphate + Hydrogen Ion
PG(12:0/14:1(9Z)) + CDP-DG(16:1(11Z)/28:0) => CL(12:0/14:1(9Z)/16:1(11Z)/28:0) + Cytidine monophosphate + Hydrogen Ion
PG(12:0/14:1(9Z)) + CDP-DG(16:1(11Z)/28:1(11Z)) => CL(12:0/14:1(9Z)/16:1(11Z)/28:1(11Z)) + Cytidine monophosphate + Hydrogen Ion
PG(12:0/14:1(9Z)) + CDP-DG(16:1(11Z)/28:1(9Z)) => CL(12:0/14:1(9Z)/16:1(11Z)/28:1(9Z)) + Cytidine monophosphate + Hydrogen Ion
PG(12:0/14:1(9Z)) + CDP-DG(16:1(11Z)/30:0) => CL(12:0/14:1(9Z)/16:1(11Z)/30:0) + Cytidine monophosphate + Hydrogen Ion
PG(12:0/14:1(9Z)) + CDP-DG(16:1(9Z)/18:0) => CL(12:0/14:1(9Z)/16:1(9Z)/18:0) + Cytidine monophosphate + Hydrogen Ion
PG(12:0/14:1(9Z)) + CDP-DG(16:1(9Z)/18:1(11Z)) => CL(12:0/14:1(9Z)/16:1(9Z)/18:1(11Z)) + Cytidine monophosphate + Hydrogen Ion
PG(12:0/14:1(9Z)) + CDP-DG(16:1(9Z)/18:1(9Z)) => CL(12:0/14:1(9Z)/16:1(9Z)/18:1(9Z)) + Cytidine monophosphate + Hydrogen Ion
PG(12:0/14:1(9Z)) + CDP-DG(16:1(9Z)/20:0) => CL(12:0/14:1(9Z)/16:1(9Z)/20:0) + Cytidine monophosphate + Hydrogen Ion
PG(12:0/14:1(9Z)) + CDP-DG(16:1(9Z)/20:1(11Z)) => CL(12:0/14:1(9Z)/16:1(9Z)/20:1(11Z)) + Cytidine monophosphate + Hydrogen Ion
PG(12:0/14:1(9Z)) + CDP-DG(16:1(9Z)/20:1(13Z)) => CL(12:0/14:1(9Z)/16:1(9Z)/20:1(13Z)) + Cytidine monophosphate + Hydrogen Ion
PG(12:0/14:1(9Z)) + CDP-DG(16:1(9Z)/22:0) => CL(12:0/14:1(9Z)/16:1(9Z)/22:0) + Cytidine monophosphate + Hydrogen Ion
PG(12:0/14:1(9Z)) + CDP-DG(16:1(9Z)/22:1(11Z)) => CL(12:0/14:1(9Z)/16:1(9Z)/22:1(11Z)) + Cytidine monophosphate + Hydrogen Ion
PG(12:0/14:1(9Z)) + CDP-DG(16:1(9Z)/22:1(9Z)) => CL(12:0/14:1(9Z)/16:1(9Z)/22:1(9Z)) + Cytidine monophosphate + Hydrogen Ion
PG(12:0/14:1(9Z)) + CDP-DG(16:1(9Z)/24:0) => CL(12:0/14:1(9Z)/16:1(9Z)/24:0) + Cytidine monophosphate + Hydrogen Ion
PG(12:0/14:1(9Z)) + CDP-DG(16:1(9Z)/24:1(11Z)) => CL(12:0/14:1(9Z)/16:1(9Z)/24:1(11Z)) + Cytidine monophosphate + Hydrogen Ion
PG(12:0/14:1(9Z)) + CDP-DG(16:1(9Z)/24:1(9Z)) => CL(12:0/14:1(9Z)/16:1(9Z)/24:1(9Z)) + Cytidine monophosphate + Hydrogen Ion
PG(12:0/14:1(9Z)) + CDP-DG(16:1(9Z)/26:0) => CL(12:0/14:1(9Z)/16:1(9Z)/26:0) + Cytidine monophosphate + Hydrogen Ion
PG(12:0/14:1(9Z)) + CDP-DG(16:1(9Z)/26:1(11Z)) => CL(12:0/14:1(9Z)/16:1(9Z)/26:1(11Z)) + Cytidine monophosphate + Hydrogen Ion
PG(12:0/14:1(9Z)) + CDP-DG(16:1(9Z)/26:1(9Z)) => CL(12:0/14:1(9Z)/16:1(9Z)/26:1(9Z)) + Cytidine monophosphate + Hydrogen Ion
PG(12:0/14:1(9Z)) + CDP-DG(16:1(9Z)/28:0) => CL(12:0/14:1(9Z)/16:1(9Z)/28:0) + Cytidine monophosphate + Hydrogen Ion
PG(12:0/14:1(9Z)) + CDP-DG(16:1(9Z)/28:1(11Z)) => CL(12:0/14:1(9Z)/16:1(9Z)/28:1(11Z)) + Cytidine monophosphate + Hydrogen Ion
PG(12:0/14:1(9Z)) + CDP-DG(16:1(9Z)/28:1(9Z)) => CL(12:0/14:1(9Z)/16:1(9Z)/28:1(9Z)) + Cytidine monophosphate + Hydrogen Ion
PG(12:0/14:1(9Z)) + CDP-DG(16:1(9Z)/30:0) => CL(12:0/14:1(9Z)/16:1(9Z)/30:0) + Cytidine monophosphate + Hydrogen Ion
PG(12:0/14:1(9Z)) + CDP-DG(18:0/18:0) => CL(12:0/14:1(9Z)/18:0/18:0) + Cytidine monophosphate + Hydrogen Ion
PG(12:0/14:1(9Z)) + CDP-DG(18:0/18:1(11Z)) => CL(12:0/14:1(9Z)/18:0/18:1(11Z)) + Cytidine monophosphate + Hydrogen Ion
PG(12:0/14:1(9Z)) + CDP-DG(18:0/18:1(9Z)) => CL(12:0/14:1(9Z)/18:0/18:1(9Z)) + Cytidine monophosphate + Hydrogen Ion
PG(12:0/14:1(9Z)) + CDP-DG(18:0/20:0) => CL(12:0/14:1(9Z)/18:0/20:0) + Cytidine monophosphate + Hydrogen Ion
PG(12:0/14:1(9Z)) + CDP-DG(18:0/20:1(11Z)) => CL(12:0/14:1(9Z)/18:0/20:1(11Z)) + Cytidine monophosphate + Hydrogen Ion
PG(12:0/14:1(9Z)) + CDP-DG(18:0/20:1(13Z)) => CL(12:0/14:1(9Z)/18:0/20:1(13Z)) + Cytidine monophosphate + Hydrogen Ion
PG(12:0/14:1(9Z)) + CDP-DG(18:0/22:0) => CL(12:0/14:1(9Z)/18:0/22:0) + Cytidine monophosphate + Hydrogen Ion
PG(12:0/14:1(9Z)) + CDP-DG(18:0/22:1(11Z)) => CL(12:0/14:1(9Z)/18:0/22:1(11Z)) + Cytidine monophosphate + Hydrogen Ion
PG(12:0/14:1(9Z)) + CDP-DG(18:0/22:1(9Z)) => CL(12:0/14:1(9Z)/18:0/22:1(9Z)) + Cytidine monophosphate + Hydrogen Ion
PG(12:0/14:1(9Z)) + CDP-DG(18:0/24:0) => CL(12:0/14:1(9Z)/18:0/24:0) + Cytidine monophosphate + Hydrogen Ion
PG(12:0/14:1(9Z)) + CDP-DG(18:0/24:1(11Z)) => CL(12:0/14:1(9Z)/18:0/24:1(11Z)) + Cytidine monophosphate + Hydrogen Ion
PG(12:0/14:1(9Z)) + CDP-DG(18:0/24:1(9Z)) => CL(12:0/14:1(9Z)/18:0/24:1(9Z)) + Cytidine monophosphate + Hydrogen Ion
PG(12:0/14:1(9Z)) + CDP-DG(18:0/26:0) => CL(12:0/14:1(9Z)/18:0/26:0) + Cytidine monophosphate + Hydrogen Ion
PG(12:0/14:1(9Z)) + CDP-DG(18:0/26:1(11Z)) => CL(12:0/14:1(9Z)/18:0/26:1(11Z)) + Cytidine monophosphate + Hydrogen Ion
PG(12:0/14:1(9Z)) + CDP-DG(18:0/26:1(9Z)) => CL(12:0/14:1(9Z)/18:0/26:1(9Z)) + Cytidine monophosphate + Hydrogen Ion
PG(12:0/14:1(9Z)) + CDP-DG(18:0/28:0) => CL(12:0/14:1(9Z)/18:0/28:0) + Cytidine monophosphate + Hydrogen Ion
PG(12:0/14:1(9Z)) + CDP-DG(18:0/28:1(11Z)) => CL(12:0/14:1(9Z)/18:0/28:1(11Z)) + Cytidine monophosphate + Hydrogen Ion
PG(12:0/14:1(9Z)) + CDP-DG(18:0/28:1(9Z)) => CL(12:0/14:1(9Z)/18:0/28:1(9Z)) + Cytidine monophosphate + Hydrogen Ion
PG(12:0/14:1(9Z)) + CDP-DG(18:1(11Z)/18:1(11Z)) => CL(12:0/14:1(9Z)/18:1(11Z)/18:1(11Z)) + Cytidine monophosphate + Hydrogen Ion
PG(12:0/14:1(9Z)) + CDP-DG(18:1(11Z)/18:1(9Z)) => CL(12:0/14:1(9Z)/18:1(11Z)/18:1(9Z)) + Cytidine monophosphate + Hydrogen Ion
PG(12:0/14:1(9Z)) + CDP-DG(18:1(11Z)/20:0) => CL(12:0/14:1(9Z)/18:1(11Z)/20:0) + Cytidine monophosphate + Hydrogen Ion
PG(12:0/14:1(9Z)) + CDP-DG(18:1(11Z)/20:1(11Z)) => CL(12:0/14:1(9Z)/18:1(11Z)/20:1(11Z)) + Cytidine monophosphate + Hydrogen Ion
PG(12:0/14:1(9Z)) + CDP-DG(18:1(11Z)/20:1(13Z)) => CL(12:0/14:1(9Z)/18:1(11Z)/20:1(13Z)) + Cytidine monophosphate + Hydrogen Ion
PG(12:0/14:1(9Z)) + CDP-DG(18:1(11Z)/22:0) => CL(12:0/14:1(9Z)/18:1(11Z)/22:0) + Cytidine monophosphate + Hydrogen Ion
PG(12:0/14:1(9Z)) + CDP-DG(18:1(11Z)/22:1(11Z)) => CL(12:0/14:1(9Z)/18:1(11Z)/22:1(11Z)) + Cytidine monophosphate + Hydrogen Ion
PG(12:0/14:1(9Z)) + CDP-DG(18:1(11Z)/22:1(9Z)) => CL(12:0/14:1(9Z)/18:1(11Z)/22:1(9Z)) + Cytidine monophosphate + Hydrogen Ion
PG(12:0/14:1(9Z)) + CDP-DG(18:1(11Z)/24:0) => CL(12:0/14:1(9Z)/18:1(11Z)/24:0) + Cytidine monophosphate + Hydrogen Ion
PG(12:0/14:1(9Z)) + CDP-DG(18:1(11Z)/24:1(11Z)) => CL(12:0/14:1(9Z)/18:1(11Z)/24:1(11Z)) + Cytidine monophosphate + Hydrogen Ion
PG(12:0/14:1(9Z)) + CDP-DG(18:1(11Z)/24:1(9Z)) => CL(12:0/14:1(9Z)/18:1(11Z)/24:1(9Z)) + Cytidine monophosphate + Hydrogen Ion
PG(12:0/14:1(9Z)) + CDP-DG(18:1(11Z)/26:0) => CL(12:0/14:1(9Z)/18:1(11Z)/26:0) + Cytidine monophosphate + Hydrogen Ion
PG(12:0/14:1(9Z)) + CDP-DG(18:1(11Z)/26:1(11Z)) => CL(12:0/14:1(9Z)/18:1(11Z)/26:1(11Z)) + Cytidine monophosphate + Hydrogen Ion
PG(12:0/14:1(9Z)) + CDP-DG(18:1(11Z)/26:1(9Z)) => CL(12:0/14:1(9Z)/18:1(11Z)/26:1(9Z)) + Cytidine monophosphate + Hydrogen Ion
PG(12:0/14:1(9Z)) + CDP-DG(18:1(11Z)/28:0) => CL(12:0/14:1(9Z)/18:1(11Z)/28:0) + Cytidine monophosphate + Hydrogen Ion
PG(12:0/14:1(9Z)) + CDP-DG(18:1(11Z)/28:1(11Z)) => CL(12:0/14:1(9Z)/18:1(11Z)/28:1(11Z)) + Cytidine monophosphate + Hydrogen Ion
PG(12:0/14:1(9Z)) + CDP-DG(18:1(11Z)/28:1(9Z)) => CL(12:0/14:1(9Z)/18:1(11Z)/28:1(9Z)) + Cytidine monophosphate + Hydrogen Ion
PG(12:0/14:1(9Z)) + CDP-DG(18:1(9Z)/18:1(11Z)) => CL(12:0/14:1(9Z)/18:1(9Z)/18:1(11Z)) + Cytidine monophosphate + Hydrogen Ion
PG(12:0/14:1(9Z)) + CDP-DG(18:1(9Z)/18:1(9Z)) => CL(12:0/14:1(9Z)/18:1(9Z)/18:1(9Z)) + Cytidine monophosphate + Hydrogen Ion
PG(12:0/14:1(9Z)) + CDP-DG(18:1(9Z)/20:0) => CL(12:0/14:1(9Z)/18:1(9Z)/20:0) + Cytidine monophosphate + Hydrogen Ion
PG(12:0/14:1(9Z)) + CDP-DG(18:1(9Z)/20:1(11Z)) => CL(12:0/14:1(9Z)/18:1(9Z)/20:1(11Z)) + Cytidine monophosphate + Hydrogen Ion
PG(12:0/14:1(9Z)) + CDP-DG(18:1(9Z)/20:1(13Z)) => CL(12:0/14:1(9Z)/18:1(9Z)/20:1(13Z)) + Cytidine monophosphate + Hydrogen Ion
PG(12:0/14:1(9Z)) + CDP-DG(18:1(9Z)/22:0) => CL(12:0/14:1(9Z)/18:1(9Z)/22:0) + Cytidine monophosphate + Hydrogen Ion
PG(12:0/14:1(9Z)) + CDP-DG(18:1(9Z)/22:1(11Z)) => CL(12:0/14:1(9Z)/18:1(9Z)/22:1(11Z)) + Cytidine monophosphate + Hydrogen Ion
PG(12:0/14:1(9Z)) + CDP-DG(18:1(9Z)/22:1(9Z)) => CL(12:0/14:1(9Z)/18:1(9Z)/22:1(9Z)) + Cytidine monophosphate + Hydrogen Ion
PG(12:0/14:1(9Z)) + CDP-DG(18:1(9Z)/24:0) => CL(12:0/14:1(9Z)/18:1(9Z)/24:0) + Cytidine monophosphate + Hydrogen Ion
PG(12:0/14:1(9Z)) + CDP-DG(18:1(9Z)/24:1(11Z)) => CL(12:0/14:1(9Z)/18:1(9Z)/24:1(11Z)) + Cytidine monophosphate + Hydrogen Ion
PG(12:0/14:1(9Z)) + CDP-DG(18:1(9Z)/24:1(9Z)) => CL(12:0/14:1(9Z)/18:1(9Z)/24:1(9Z)) + Cytidine monophosphate + Hydrogen Ion
PG(12:0/14:1(9Z)) + CDP-DG(18:1(9Z)/26:0) => CL(12:0/14:1(9Z)/18:1(9Z)/26:0) + Cytidine monophosphate + Hydrogen Ion
PG(12:0/14:1(9Z)) + CDP-DG(18:1(9Z)/26:1(11Z)) => CL(12:0/14:1(9Z)/18:1(9Z)/26:1(11Z)) + Cytidine monophosphate + Hydrogen Ion
PG(12:0/14:1(9Z)) + CDP-DG(18:1(9Z)/26:1(9Z)) => CL(12:0/14:1(9Z)/18:1(9Z)/26:1(9Z)) + Cytidine monophosphate + Hydrogen Ion
PG(12:0/14:1(9Z)) + CDP-DG(18:1(9Z)/28:0) => CL(12:0/14:1(9Z)/18:1(9Z)/28:0) + Cytidine monophosphate + Hydrogen Ion
PG(12:0/14:1(9Z)) + CDP-DG(18:1(9Z)/28:1(11Z)) => CL(12:0/14:1(9Z)/18:1(9Z)/28:1(11Z)) + Cytidine monophosphate + Hydrogen Ion
PG(12:0/14:1(9Z)) + CDP-DG(18:1(9Z)/28:1(9Z)) => CL(12:0/14:1(9Z)/18:1(9Z)/28:1(9Z)) + Cytidine monophosphate + Hydrogen Ion
PG(12:0/14:1(9Z)) + CDP-DG(20:0/20:0) => CL(12:0/14:1(9Z)/20:0/20:0) + Cytidine monophosphate + Hydrogen Ion
PG(12:0/14:1(9Z)) + CDP-DG(20:0/20:1(11Z)) => CL(12:0/14:1(9Z)/20:0/20:1(11Z)) + Cytidine monophosphate + Hydrogen Ion
PG(12:0/14:1(9Z)) + CDP-DG(20:0/20:1(13Z)) => CL(12:0/14:1(9Z)/20:0/20:1(13Z)) + Cytidine monophosphate + Hydrogen Ion
PG(12:0/14:1(9Z)) + CDP-DG(20:0/22:0) => CL(12:0/14:1(9Z)/20:0/22:0) + Cytidine monophosphate + Hydrogen Ion
PG(12:0/14:1(9Z)) + CDP-DG(20:0/22:1(11Z)) => CL(12:0/14:1(9Z)/20:0/22:1(11Z)) + Cytidine monophosphate + Hydrogen Ion
PG(12:0/14:1(9Z)) + CDP-DG(20:0/22:1(9Z)) => CL(12:0/14:1(9Z)/20:0/22:1(9Z)) + Cytidine monophosphate + Hydrogen Ion
PG(12:0/14:1(9Z)) + CDP-DG(20:0/24:0) => CL(12:0/14:1(9Z)/20:0/24:0) + Cytidine monophosphate + Hydrogen Ion
PG(12:0/14:1(9Z)) + CDP-DG(20:0/24:1(11Z)) => CL(12:0/14:1(9Z)/20:0/24:1(11Z)) + Cytidine monophosphate + Hydrogen Ion
PG(12:0/14:1(9Z)) + CDP-DG(20:0/24:1(9Z)) => CL(12:0/14:1(9Z)/20:0/24:1(9Z)) + Cytidine monophosphate + Hydrogen Ion
PG(12:0/14:1(9Z)) + CDP-DG(20:0/26:0) => CL(12:0/14:1(9Z)/20:0/26:0) + Cytidine monophosphate + Hydrogen Ion
PG(12:0/14:1(9Z)) + CDP-DG(20:0/26:1(11Z)) => CL(12:0/14:1(9Z)/20:0/26:1(11Z)) + Cytidine monophosphate + Hydrogen Ion
PG(12:0/14:1(9Z)) + CDP-DG(20:0/26:1(9Z)) => CL(12:0/14:1(9Z)/20:0/26:1(9Z)) + Cytidine monophosphate + Hydrogen Ion
PG(12:0/14:1(9Z)) + CDP-DG(20:1(11Z)/20:1(11Z)) => CL(12:0/14:1(9Z)/20:1(11Z)/20:1(11Z)) + Cytidine monophosphate + Hydrogen Ion
PG(12:0/14:1(9Z)) + CDP-DG(20:1(11Z)/20:1(13Z)) => CL(12:0/14:1(9Z)/20:1(11Z)/20:1(13Z)) + Cytidine monophosphate + Hydrogen Ion
PG(12:0/14:1(9Z)) + CDP-DG(20:1(11Z)/22:0) => CL(12:0/14:1(9Z)/20:1(11Z)/22:0) + Cytidine monophosphate + Hydrogen Ion
PG(12:0/14:1(9Z)) + CDP-DG(20:1(11Z)/22:1(11Z)) => CL(12:0/14:1(9Z)/20:1(11Z)/22:1(11Z)) + Cytidine monophosphate + Hydrogen Ion
PG(12:0/14:1(9Z)) + CDP-DG(20:1(11Z)/22:1(9Z)) => CL(12:0/14:1(9Z)/20:1(11Z)/22:1(9Z)) + Cytidine monophosphate + Hydrogen Ion
PG(12:0/14:1(9Z)) + CDP-DG(20:1(11Z)/24:0) => CL(12:0/14:1(9Z)/20:1(11Z)/24:0) + Cytidine monophosphate + Hydrogen Ion
PG(12:0/14:1(9Z)) + CDP-DG(20:1(11Z)/24:1(11Z)) => CL(12:0/14:1(9Z)/20:1(11Z)/24:1(11Z)) + Cytidine monophosphate + Hydrogen Ion
PG(12:0/14:1(9Z)) + CDP-DG(20:1(11Z)/24:1(9Z)) => CL(12:0/14:1(9Z)/20:1(11Z)/24:1(9Z)) + Cytidine monophosphate + Hydrogen Ion
PG(12:0/14:1(9Z)) + CDP-DG(20:1(11Z)/26:0) => CL(12:0/14:1(9Z)/20:1(11Z)/26:0) + Cytidine monophosphate + Hydrogen Ion
PG(12:0/14:1(9Z)) + CDP-DG(20:1(11Z)/26:1(11Z)) => CL(12:0/14:1(9Z)/20:1(11Z)/26:1(11Z)) + Cytidine monophosphate + Hydrogen Ion
PG(12:0/14:1(9Z)) + CDP-DG(20:1(11Z)/26:1(9Z)) => CL(12:0/14:1(9Z)/20:1(11Z)/26:1(9Z)) + Cytidine monophosphate + Hydrogen Ion
PG(12:0/14:1(9Z)) + CDP-DG(20:1(13Z)/20:1(11Z)) => CL(12:0/14:1(9Z)/20:1(13Z)/20:1(11Z)) + Cytidine monophosphate + Hydrogen Ion
PG(12:0/14:1(9Z)) + CDP-DG(20:1(13Z)/20:1(13Z)) => CL(12:0/14:1(9Z)/20:1(13Z)/20:1(13Z)) + Cytidine monophosphate + Hydrogen Ion
PG(12:0/14:1(9Z)) + CDP-DG(20:1(13Z)/22:0) => CL(12:0/14:1(9Z)/20:1(13Z)/22:0) + Cytidine monophosphate + Hydrogen Ion
PG(12:0/14:1(9Z)) + CDP-DG(20:1(13Z)/22:1(11Z)) => CL(12:0/14:1(9Z)/20:1(13Z)/22:1(11Z)) + Cytidine monophosphate + Hydrogen Ion
PG(12:0/14:1(9Z)) + CDP-DG(20:1(13Z)/22:1(9Z)) => CL(12:0/14:1(9Z)/20:1(13Z)/22:1(9Z)) + Cytidine monophosphate + Hydrogen Ion
PG(12:0/14:1(9Z)) + CDP-DG(20:1(13Z)/24:0) => CL(12:0/14:1(9Z)/20:1(13Z)/24:0) + Cytidine monophosphate + Hydrogen Ion
PG(12:0/14:1(9Z)) + CDP-DG(20:1(13Z)/24:1(11Z)) => CL(12:0/14:1(9Z)/20:1(13Z)/24:1(11Z)) + Cytidine monophosphate + Hydrogen Ion
PG(12:0/14:1(9Z)) + CDP-DG(20:1(13Z)/24:1(9Z)) => CL(12:0/14:1(9Z)/20:1(13Z)/24:1(9Z)) + Cytidine monophosphate + Hydrogen Ion
PG(12:0/14:1(9Z)) + CDP-DG(20:1(13Z)/26:0) => CL(12:0/14:1(9Z)/20:1(13Z)/26:0) + Cytidine monophosphate + Hydrogen Ion
PG(12:0/14:1(9Z)) + CDP-DG(20:1(13Z)/26:1(11Z)) => CL(12:0/14:1(9Z)/20:1(13Z)/26:1(11Z)) + Cytidine monophosphate + Hydrogen Ion